AGORA 1.03 Bacteroides massiliensis B846dnLKV334 = Timone 84634 = DSM 17679 = JCM 13223: Glutamate metabolism
Organism: Bacteroides massiliensis B846dnLKV334 = Timone 84634 = DSM 17679 = JCM 13223
10 reactions and 16 genes.

- D-Glutamate <=> L-glutamate(1-) in the cytosol. glutamate racemase (EC 5.1.1.3), encoded by 1121098.3.peg.3340.
- ATP + L-glutamate(1-) + Ammonium => ADP + L-glutamine + H+ + phosphate in the cytosol. Glutamine Synthetase (EC 6.3.1.2), encoded by 1121098.3.peg.1436 or 1121098.3.peg.1450 or 1121098.3.peg.1551.
- L-glutamine + H2O => L-glutamate(1-) + Ammonium in the cytosol. glutaminase (EC 1.4.1.13, 1.4.7.1, 3.5.1.2), encoded by 1121098.3.peg.3300 or 1121098.3.peg.817.
- L-glutamate(1-) + H+ => 4-Aminobutanoate + CO2 in the cytosol. Glutamate Decarboxylase (EC 4.1.1.15), encoded by g.29559.CDS.846.
- L-glutamate(1-) + H2O + NAD+ => 2-Oxoglutarate + H+ + NADH + Ammonium in the cytosol. glutamate dehydrogenase (NAD) (EC 1.4.1.2, 1.4.1.3, 1.4.1.4), encoded by 1121098.3.peg.147 or 1121098.3.peg.153.
- L-glutamate(1-) + H2O + NADP+ <=> 2-Oxoglutarate + H+ + NADPH + Ammonium in the cytosol. glutamate dehydrogenase (NADP) (EC 1.4.1.13, 1.4.1.3, 1.4.1.4), encoded by 1121098.3.peg.153.
- 2 L-glutamate(1-) + NADP+ <=> 2-Oxoglutarate + L-glutamine + H+ + NADPH in the cytosol. L-Glutamate:NADP+ oxidoreductase (transaminating), encoded by g.29559.CDS.1761 and (g.29559.CDS.1886 or g.29559.CDS.1485).
- 2-Oxoglutarate + L-glutamine + H+ + NADPH => 2 L-glutamate(1-) + NADP+ in the cytosol. glutamate synthase (NADPH) (EC 1.4.1.13), encoded by 1121098.3.peg.1446 or 1121098.3.peg.1447 or 1121098.3.peg.1610.
- 1-Pyrroline-5-carboxylate + 2 H2O + NAD+ => L-glutamate(1-) + H+ + NADH in the cytosol. 1-pyrroline-5-carboxylate dehydrogenase (EC 1.2.1.88, 1.5.1.12), encoded by g.29559.CDS.1016.
- L-Glutamate 5-semialdehyde + H2O + NAD+ => L-glutamate(1-) + 2 H+ + NADH in the cytosol. 1-pyrroline-5-carboxylate dehydrogenase (EC 1.2.1.88, 1.5.1.12), encoded by g.29559.CDS.1016.